Cysteine and methionine metabolism in Haemophilus influenzae (strain PittGG)
Subsystem of Path2Models BMID000000140343, a genome-scale metabolic model of Haemophilus influenzae (strain PittGG). It holds 27 reactions and 32 genes.
The model assigns no subsystems; reactions are grouped by the KEGG pathway of their KEGG reaction, so a group may be only a fragment of its pathway. Arrows are two-way because the pipeline did not curate directions.

- adenine + 5-S-methyl-5-thio-alpha-D-ribofuranose ⇌ 5'-S-methyl-5'-thioadenosine + H2O in the intracellular. Methylthioadenosine methylthioribohydrolase (EC 3.2.2.16, 3.2.2.9), encoded by CGSHiGG_09810.
- H2O + L-cystathionine dizwitterion ⇌ homocysteine zwitterion + NH4(+) + pyruvate in the intracellular. L-cystathionine L-homocysteine-lyase (deaminating; pyruvate-forming) (EC 4.4.1.8), encoded by CGSHiGG_03195 or CGSHiGG_09195 or MetaCyc_GJA4_540_MONOMER or MetaCyc_GJA4_547_MONOMER.
- homocysteine zwitterion + 5-methyltetrahydropteroyltri-L-glutamate(4-) ⇌ tetrahydropteroyltri-L-glutamate(4-) + L-methionine zwitterion in the intracellular. 5-Methyltetrahydropteroyltri-L-glutamate:L-homocysteine S-methyltransferase (EC 2.1.1.14), encoded by CGSHiGG_02260 or MetaCyc_GJA4_371_MONOMER or MetaCyc_GJA4_373_MONOMER.
- H2O + ATP + L-methionine zwitterion ⇌ diphosphate(3-) + S-adenosyl-L-methionine + phosphate in the intracellular. ATP:L-methionine S-adenosyltransferase (EC 2.5.1.6), encoded by CGSHiGG_09560 or MetaCyc_GJA4_1662_MONOMER.
- H(+) + a DNA 5-methylcytosine + S-adenosyl-L-homocysteine ⇌ DNA-Cytosines + S-adenosyl-L-methionine in the intracellular. S-Adenosyl-L-methionine:DNA (cytosine-5-)-methyltransferase (EC 2.1.1.37), encoded by CGSHiGG_00545 or CGSHiGG_05020.
- H(+) + S-adenosyl-L-homocysteine + L-methionine zwitterion ⇌ homocysteine zwitterion + S-adenosyl-L-methionine in the intracellular. S-Adenosyl-L-methionine:L-homocysteine S-methyltransferase (EC 2.1.1.-, 2.1.1.10), encoded by CGSHiGG_02260.
- homocysteine zwitterion + (S)-4,5-dihydroxypentane-2,3-dione ⇌ S-(5-deoxy-D-ribos-5-yl)-L-homocysteine zwitterion in the intracellular. S-(5-deoxy-D-ribos-5-yl)-L-homocysteine homocysteine-lyase [(4S)-4,5-dihydroxypentan-2,3-dione-forming] (EC 4.4.1.21), encoded by CGSHiGG_05710 or MetaCyc_GJA4_984_MONOMER or MetaCyc_GJA4_986_MONOMER.
- adenine + S-(5-deoxy-D-ribos-5-yl)-L-homocysteine zwitterion ⇌ S-adenosyl-L-homocysteine + H2O in the intracellular. S-Adenosyl-L-homocysteine homocysteinylribohydrolase (EC 3.2.2.9), encoded by CGSHiGG_09810 or MetaCyc_GJA4_1700_MONOMER or MetaCyc_GJA4_1701_MONOMER.
- L-methionine zwitterion + (6S)-5,6,7,8-tetrahydrofolate ⇌ homocysteine zwitterion + 5-methyltetrahydrofolate(2-) in the intracellular. 5-Methyltetrahydrofolate:L-homocysteine S-methyltransferase (EC 2.1.1.13, 2.1.1.14), encoded by CGSHiGG_02260 or MetaCyc_GJA4_1544_MONOMER.
- homocysteine zwitterion + betaine ⇌ N,N-dimethylglycine zwitterion + L-methionine zwitterion in the intracellular. Trimethylaminoacetate:L-homosysteine S-methyltransferase (EC 2.1.1.5), encoded by CGSHiGG_02260.
- H2O + L-cystathionine dizwitterion ⇌ homocysteine zwitterion + L-serine in the intracellular. L-serine hydro-lyase (adding homocysteine; L-cystathionine-forming) (EC 4.2.1.22), encoded by MetaCyc_GJA4_1601_MONOMER.
- O-acetyl-L-homoserine zwitterion + hydrogen sulfide ⇌ homocysteine zwitterion + acetate in the intracellular. O-acetyl-L-homoserine:hydrogen sulfide S-(3-amino-3-carboxypropyl)transferase (EC 2.5.1.49, 4.2.99.10, 4.2.99.8), encoded by MetaCyc_GJA4_540_MONOMER.
- acetate + L-cysteine zwitterion ⇌ O-acetyl-L-serine zwitterion + hydrogen sulfide in the intracellular. O3-acetyl-L-serine:hydrogen-sulfide 2-amino-2-carboxyethyltransferase (EC 2.5.1.47, 2.5.1.49, 2.5.1.65, 4.2.99.8), encoded by CGSHiGG_09165 or MetaCyc_GJA4_1601_MONOMER.
- CoA + O-acetyl-L-serine zwitterion ⇌ acetyl-CoA(4-) + L-serine in the intracellular. acetyl-CoA:L-serine O-acetyltransferase (EC 2.3.1.30), encoded by CGSHiGG_06970 or MetaCyc_GJA4_1222_MONOMER.
- CoA + O-acetyl-L-homoserine zwitterion ⇌ acetyl-CoA(4-) + L-homoserine zwitterion in the intracellular. Acetyl-CoA:L-homoserine O-acetyltransferase (EC 2.3.1.31), encoded by CGSHiGG_01685 or MetaCyc_GJA4_279_MONOMER.
- H(+) + L-aspartate 4-semialdehyde + NADPH ⇌ L-homoserine zwitterion + NADP(+) in the intracellular. L-homoserine:NADP+ oxidoreductase (EC 1.1.1.3), encoded by MetaCyc_GJA4_503_MONOMER.
- H(+) + 4-phosphonato-L-aspartic acid(2-) + NADPH ⇌ L-aspartate 4-semialdehyde + NADP(+) + phosphate in the intracellular. L-Aspartate-4-semialdehyde:NADP+ oxidoreductase (phosphorylating) (EC 1.2.1.11), encoded by CGSHiGG_06505 or MetaCyc_GJA4_178_MONOMER or MetaCyc_GJA4_180_MONOMER or MetaCyc_GJA4_1135_MONOMER or MetaCyc_GJA4_1140_MONOMER.
- H(+) + S-sulfo-L-cysteine + acetate ⇌ trioxidosulfanidosulfate(1-) + O-acetyl-L-serine zwitterion in the intracellular. O3-Acetyl-L-serine acetate-lyase (adding hydrogen sulfide) (EC 2.5.1.47, 2.5.1.48), encoded by MetaCyc_GJA4_1601_MONOMER.
- H2O + L-cysteine zwitterion ⇌ H(+) + NH4(+) + pyruvate + hydrogen sulfide in the intracellular. L-Cysteine hydrogen-sulfide-lyase (deaminating; pyruvate-forming) (EC 4.1.99.1, 4.4.1.1, 4.4.1.8), encoded by CGSHiGG_03195 or CGSHiGG_09195.
- H2O + L-cystine zwitterion ⇌ NH4(+) + pyruvate + 3-disulfanyl-L-alanine zwitterion in the intracellular. L-Cystine L-Cysteine-lyase (deaminating) (EC 4.4.1.1, 4.4.1.8), encoded by CGSHiGG_03195 or CGSHiGG_09195.
- H2O + L-cystathionine dizwitterion ⇌ NH4(+) + 2-oxobutanoate + L-cysteine zwitterion in the intracellular. L-cystathionine cysteine-lyase (deaminating; 2-oxobutanoate-forming) (EC 4.4.1.1), encoded by MetaCyc_GJA4_1601_MONOMER.
- 2-oxoglutarate + L-cysteine zwitterion ⇌ 3-mercaptopyruvate + glutamate(1-) in the intracellular. L-cysteine:2-oxoglutarate aminotransferase (EC 2.6.1.1), encoded by CGSHiGG_10005.
- 2-oxoglutarate + L-cysteine zwitterion ⇌ 3-mercaptopyruvate + L-glutamate in the intracellular. L-Cysteine:2-oxoglutarate aminotransferase (EC 2.6.1.1, 2.6.1.3), encoded by CGSHiGG_10005.
- 2-oxoglutarate + L-cysteate(1-) ⇌ 3-sulfonatopyruvate(2-) + L-glutamate in the intracellular. L-cysteate:2-oxoglutarate aminotransferase (EC 2.6.1.1), encoded by CGSHiGG_10005 or MetaCyc_GJA4_1605_MONOMER.
- 2-oxoglutarate + 3-sulfino-L-alanine ⇌ 3-sulfinyl-pyruvate + L-glutamate in the intracellular. 3-sulfino-L-alanine:2-oxoglutarate aminotransferase (EC 2.6.1.-, 2.6.1.1), encoded by CGSHiGG_10005.
- H(+) + succinate(2-) + L-cystathionine dizwitterion ⇌ L-cysteine zwitterion + O-succinyl-L-homoserinate(1-) in the intracellular. O-Succinyl-L-homoserine succinate-lyase (adding cysteine) (EC 2.5.1.48, 4.2.99.9), encoded by MetaCyc_GJA4_540_MONOMER.
- ATP + L-aspartate(1-) ⇌ 4-phosphonato-L-aspartic acid(2-) + ADP in the intracellular. ATP:L-aspartate 4-phosphotransferase (EC 2.7.2.4), no gene assigned.